Glutamate metabolism in Helicobacter pylori Hp H 19
Subsystem of AGORA2 Helicobacter pylori Hp H 19, a genome-scale metabolic model of Helicobacter pylori Hp H 19, version 2.01. It holds 7 reactions and 8 genes.
Reactions are grouped by the subsystem they have in other AGORA2 strains.

reaction | equation | compartment | EC | gene rule | PMID
glutamate racemase | D-Glutamate <=> L-glutamate | cytoplasm | 5.1.1.3 | 992066.3.854.peg | -
ATP:L-glutamate 1-phosphotransferase | ATP + L-glutamate + H+ <=> ADP + L-Glutamyl 1-phosphate | cytoplasm | - | AYS47_RS07530 or WP_000879976.1 | -
Glutamine Synthetase | ATP + L-glutamate + Ammonium => ADP + L-glutamine + H+ + phosphate | cytoplasm | 6.3.1.2 | 992066.3.816_18.peg | -
Glutamate Decarboxylase | L-glutamate + H+ => 4-Aminobutanoate + CO2 | cytoplasm | 4.1.1.15 | AYS47_RS03730 or WP_001158536.1 | -
glutamate dehydrogenase (NADP) | L-glutamate + H2O + NADP+ <=> 2-Oxoglutarate + H+ + NADPH + Ammonium | cytoplasm | 1.4.1.4 | 992066.3.734_8.peg | -
1-pyrroline-5-carboxylate dehydrogenase | 1-Pyrroline-5-carboxylate + 2 H2O + NAD+ => L-glutamate + H+ + NADH | cytoplasm | 1.5.1.12 | AYS47_RS01285 | -
1-pyrroline-5-carboxylate dehydrogenase | L-Glutamate 5-semialdehyde + H2O + NAD+ => L-glutamate + 2 H+ + NADH | cytoplasm | 1.5.1.12 | AYS47_RS01285 | -

Genes: AYS47_RS07530, WP_000879976.1, 992066.3.816_18.peg, AYS47_RS03730, WP_001158536.1, 992066.3.734_8.peg, 992066.3.854.peg, AYS47_RS01285